# Cardiolipin Biosynthesis CL(a-15:0/i-18:0/i-21:0/22:0) (SMP0522947)

Organism: Mus musculus
Category: Metabolite Pathway / Metabolic

## Summary
Cardiolipin (CL) is an important component of the inner mitochondrial membrane where it constitutes about 20% of the total lipid composition. It is essential for the optimal function of numerous enzymes that are involved in mitochondrial energy metabolism (Wikipedia). Cardiolipin biosynthesis occurs mainly in the mitochondria, but there also exists an alternative synthesis route for CDP-diacylglycerol that takes place in the endoplasmic reticulum. This second route may supplement this pathway. All membrane-localized enzymes are coloured dark green in the image. First, dihydroxyacetone phosphate (or glycerone phosphate) from glycolysis is used by the cytosolic enzyme glycerol-3-phosphate dehydrogenase [NAD(+)] to synthesize sn-glycerol 3-phosphate. Second, the mitochondrial outer membrane enzyme glycerol-3-phosphate acyltransferase esterifies an acyl-group to the sn-1 position of sn-glycerol 3-phosphate to form 1-acyl-sn-glycerol 3-phosphate (lysophosphatidic acid or LPA). Third, the enzyme 1-acyl-sn-glycerol-3-phosphate acyltransferase converts LPA into phosphatidic acid (PA or 1,2-diacyl-sn-glycerol 3-phosphate) by esterifying an acyl-group to the sn-2 position of the glycerol backbone. PA is then transferred to the inner mitochondrial membrane to continue cardiolipin synthesis. Fourth, magnesium-dependent phosphatidate cytidylyltransferase catalyzes the conversion of PA into CDP-diacylglycerol. Fifth, CDP-diacylglycerol--glycerol-3-phosphate 3-phosphatidyltransferase synthesizes phosphatidylglycerophosphate (PGP). Sixth, phosphatidylglycerophosphatase and protein-tyrosine phosphatase dephosphorylates PGP to form phosphatidylglycerol (PG). Last, cardiolipin synthase catalyzes the synthesis of cardiolipin by transferring a phosphatidyl group from a second CDP-diacylglycerol to PG. It requires a divalent metal cation cofactor.

## References
PMID 3027100, PMID 3755721, PMID 3015943, PMID 1721057, PMID 16682971, PMID 16141072